AGORA2 Escherichia coli 2875150: Vitamin A metabolism
Organism: Escherichia coli 2875150
6 reactions and 10 genes.

1. Retinol Dehydrogenase (All-Trans) (RDH1), EC 1.1.1.1, 1.1.1.105
   NAD+ + All-trans-Retinol ⇌ H+ + NADH + All-trans-Retinal  (cytosol)
   Genes: EC2875150_RS15915 or EC2875150_RS14580 or EC2875150_RS20840 or WP_001058802.1 or WP_000855625.1 or EC2875150_RS00975

2. Retinal Dehydrogenase (RADH), EC 1.2.1.36
   H2O + NAD+ + All-trans-Retinal → 2 H+ + NADH + all-trans-retinoate  (cytosol)
   Genes: EC2875150_RS14935

3. Retinol Isomerase (11-Cis) (RETI1), EC 5.2.1.7
   All-trans-Retinol ⇌ 11-cis-retinol  (cytosol)
   Genes: WP_001216325.1

4. Long-Chain-Alcohol O-Fatty-Acyltransferase (HMR_6671), EC 2.3.1.75, 2.3.1.76, 2.3.1.135
   Palmitoyl-CoA (n-C16:0CoA) + 11-cis-retinol ⇌ 11-Cis-Retinyl-Palmitate + CoA  (cytosol)
   Genes: WP_001405486.1 or EC2875150_RS10365

5. Acyl-CoA:retinol O-acyltransferase (RTNLAT)
   Acyl coenzyme A + All-trans-Retinol ⇌ Retinyl Ester + CoA + H+  (cytosol)
   Genes: WP_001405486.1 or EC2875150_RS10365

6. retinal:NAD+ oxidoreductase (RTNLOR)
   9-cis-Retinal + H2O + NAD+ ⇌ 9-cis-retinoate + 2 H+ + NADH  (cytosol)
   Genes: EC2875150_RS14935